L-aspartate degradation I in an organism or community that the file does not name
Subsystem of GCA_013304445.1 (dienerlab/2026_strain_course), a genome-scale metabolic model of an organism or community that the file does not name. It holds 7 reactions and 2 genes.

1. L-Aspartate:2-oxoglutarate aminotransferase (rxn00260_c0), EC 2.6.1.1, 2.6.1.57, 2.6.1.27
   2-Oxoglutarate + L-Aspartate <=> L-Glutamate + Oxaloacetate  (cytosol)
   Genes: JAAITA010000003_1_197 or JAAITA010000007_1_57
   KEGG R00355; MetaNetX MNXR96079

2. L-Phenylalanine:2-oxoglutarate aminotransferase (rxn00493_c0), EC 2.6.1.1, 2.6.1.57, 2.6.1.27
   2-Oxoglutarate + L-Phenylalanine <=> L-Glutamate + Phenylpyruvate  (cytosol)
   Genes: JAAITA010000003_1_197 or JAAITA010000007_1_57
   MetaNetX MNXR102631

3. L-Tyrosine:2-oxoglutarate aminotransferase (rxn00527_c0), EC 2.6.1.1, 2.6.1.57, 2.6.1.27
   2-Oxoglutarate + L-Tyrosine <=> L-Glutamate + p-hydroxyphenylpyruvate  (cytosol)
   Genes: JAAITA010000003_1_197 or JAAITA010000007_1_57
   KEGG R00734; MetaNetX MNXR105000

4. L-Cysteine:2-oxoglutarate aminotransferase (rxn00647_c0), EC 2.6.1.1, 2.6.1.57, 2.6.1.27
   2-Oxoglutarate + L-Cysteine <=> L-Glutamate + Mercaptopyruvate  (cytosol)
   Genes: JAAITA010000003_1_197 or JAAITA010000007_1_57
   KEGG R00895, R00896; MetaNetX MNXR96990

5. L-Cysteate:2-oxoglutarate aminotransferase (rxn01757_c0), EC 2.6.1.1, 2.6.1.57, 2.6.1.27
   2-Oxoglutarate + L-Cysteate <=> L-Glutamate + 3-Sulfopyruvate  (cytosol)
   Genes: JAAITA010000003_1_197 or JAAITA010000007_1_57
   KEGG R02433; MetaNetX MNXR95161

6. 3-Sulfino-L-alanine:2-oxoglutarate aminotransferase (rxn01906_c0), EC 2.6.1.1, 2.6.1.57, 2.6.1.27
   2-Oxoglutarate + 3-Sulfinoalanine <=> L-Glutamate + 3-Sulfinopyruvate  (cytosol)
   Genes: JAAITA010000003_1_197 or JAAITA010000007_1_57
   KEGG R02619; MetaNetX MNXR107620

7. L-erythro-4-Hydroxyglutamate:2-oxoglutarate aminotransferase (rxn15507_c0), EC 2.6.1.1, 2.6.1.57, 2.6.1.27
   2-Oxoglutarate + (2S,4R)-2-amino-4-hydroxypentanedioate <=> L-Glutamate + (2R)-2-hydroxy-4-oxopentanedioate  (cytosol)
   Genes: JAAITA010000003_1_197 or JAAITA010000007_1_57

Genes: JAAITA010000003_1_197, JAAITA010000007_1_57